A KEGG organism pathway
Organism: Lactobacillus delbrueckii subsp. bulgaricus ATCC BAA-365 (Prokaryotes > Bacteria > Bacilli > Lactobacillus)
Genes are placed on KEGG's reference pathway by orthology. The organism may not use every step.

Reaction sequence 1:
1) D-Glucose 1-phosphate => dTDP-glucose. dTTP + D-Glucose 1-phosphate <=> Diphosphate + dTDP-glucose (R02328, EC 2.7.7.24). Catalysed by glucose-1-phosphate thymidylyltransferase: LBUL_1570.
2) dTDP-glucose => dTDP-4-oxo-6-deoxy-D-glucose. dTDP-glucose <=> dTDP-4-oxo-6-deoxy-D-glucose + H2O (R06513, EC 4.2.1.46). Catalysed by dTDP-glucose 4,6-dehydratase: LBUL_1838.
3) dTDP-4-oxo-6-deoxy-D-glucose <=> dTDP-4-dehydro-beta-L-rhamnose (R06514, EC 5.1.3.13). Catalysed by dTDP-4-dehydrorhamnose 3,5-epimerase: LBUL_1836.
4) dTDP-4-dehydro-beta-L-rhamnose => dTDP-L-rhamnose. dTDP-L-rhamnose + NADP+ <=> dTDP-4-dehydro-beta-L-rhamnose + NADPH + H+ (R02777, EC 1.1.1.133). Catalysed by dTDP-4-dehydrorhamnose reductase: LBUL_1835.

Further reactions:
  UDP-N-acetyl-alpha-D-glucosamine <=> UDP-N-acetyl-D-mannosamine (R00420, EC 5.1.3.14). Catalysed by UDP-N-acetylglucosamine 2-epimerase (non-hydrolysing): LBUL_0493.
  D-Glucose 1-phosphate <=> UDP-glucose. UTP + D-Glucose 1-phosphate <=> Diphosphate + UDP-glucose (R00289, EC 2.7.7.9). Catalysed by UTP--glucose-1-phosphate uridylyltransferase: LBUL_0498.
  N-Acetyl-alpha-D-glucosamine 1-phosphate => UDP-N-acetyl-alpha-D-glucosamine. UTP + N-Acetyl-alpha-D-glucosamine 1-phosphate <=> Diphosphate + UDP-N-acetyl-alpha-D-glucosamine (R00416, EC 2.7.7.23). Catalysed by bifunctional UDP-N-acetylglucosamine pyrophosphorylase / glucosamine-1-phosphate N-acetyltransferase: LBUL_0303.

The pathway described above: O-Antigen nucleotide sugar biosynthesis - Lactobacillus delbrueckii subsp. bulgaricus ATCC BAA-365
KEGG pathway lbu00541
Class: Metabolism > Glycan biosynthesis and metabolism

Modules complete in this genome:
  dTDP-L-Rha biosynthesis, Glc-1P => dTDP-L-Rha (M00793)
